blankName (QuantitativeBiology/ai-hackathon-humangem): Cholesterol biosynthesis 3 (Kandustch-Russell pathway)
Organism: Homo sapiens
16 reactions and 9 genes.

1. lanosterol delta24-reductase, EC 1.3.1.72
   H+ + lanosterol + NADPH => 24,25-dihydrolanosterol + NADP+  (cytosol)
   Genes: DHCR24

2. MAR01536, EC 1.14.13.70
   24,25-dihydrolanosterol + H+ + NADPH + O2 => 4,4-dimethyl-14alpha-hydroxymethyl-5alpha-cholesta-8-en-3beta-ol + H2O + NADP+  (cytosol)
   Genes: CYP51A1

3. MAR01538, EC 1.14.13.70
   4,4-dimethyl-14alpha-hydroxymethyl-5alpha-cholesta-8-en-3beta-ol + H+ + NADPH + O2 => 4,4-dimethyl-14alpha-formyl-5alpha-cholesta-8-en-3beta-ol + 2 H2O + NADP+  (cytosol)
   Genes: CYP51A1

4. MAR01539, EC 1.14.13.70
   4,4-dimethyl-14alpha-formyl-5alpha-cholesta-8-en-3beta-ol + NADPH + O2 => 4,4-dimethyl-5alpha-cholesta-8,14-dien-3-beta-ol + formate + H2O + NADP+  (cytosol)
   Genes: CYP51A1

5. MAR01540, EC 1.3.1.70
   4,4-dimethyl-5alpha-cholesta-8,14-dien-3-beta-ol + H+ + NADPH => 4,4-dimethyl-5alpha-cholesta-8-en-3-beta-ol + NADP+  (cytosol)
   Genes: LBR or TM7SF2
   Evidence: PMID 11111101

6. MAR01543, EC 1.14.13.72
   4,4-dimethyl-5alpha-cholesta-8-en-3-beta-ol + H+ + NADPH + O2 => 4alpha-hydroxymethyl-4beta-methyl-5alpha-cholesta-8-en-3beta-ol + H2O + NADP+  (cytosol)
   Genes: MSMO1 or FAXDC2

7. MAR01544, EC 1.14.13.72
   4alpha-hydroxymethyl-4beta-methyl-5alpha-cholesta-8-en-3beta-ol + H+ + NADPH + O2 => 4alpha-formyl-4beta-methyl-5alpha-cholesta-8-en-3beta-ol + 2 H2O + NADP+  (cytosol)
   Genes: MSMO1 or FAXDC2

8. MAR01545, EC 1.14.13.72
   4alpha-formyl-4beta-methyl-5alpha-cholesta-8-en-3beta-ol + H+ + NADPH + O2 => 4alpha-carboxy-4beta-methyl-5alpha-cholesta-8-en-3beta-ol + H2O + NADP+  (cytosol)
   Genes: MSMO1 or FAXDC2

9. MAR01546, EC 1.1.1.170
   4alpha-carboxy-4beta-methyl-5alpha-cholesta-8-en-3beta-ol + NADP+ => 4alpha-methyl-5alpha-cholesta-8-en-3-one + CO2 + H+ + NADPH  (cytosol)
   Genes: NSDHL

10. MAR01547, EC 1.1.1.270
   4alpha-methyl-5alpha-cholesta-8-en-3-one + H+ + NADPH => 4alpha-methyl-cholesta-8-enol + NADP+  (cytosol)
   Genes: HSD17B7

11. MAR01548, EC 1.14.13.72
   4alpha-methyl-cholesta-8-enol + H+ + NADPH + O2 => 4alpha-hydroxymethyl-5alpha-cholesta-8-en-3beta-ol + H2O + NADP+  (cytosol)
   Genes: MSMO1 or FAXDC2

12. MAR01549, EC 1.14.13.72
   4alpha-hydroxymethyl-5alpha-cholesta-8-en-3beta-ol + H+ + NADPH + O2 => 4alpha-formyl-5alpha-cholesta-8-en-3beta-ol + 2 H2O + NADP+  (cytosol)
   Genes: MSMO1 or FAXDC2

13. MAR01550, EC 1.14.13.72
   4alpha-formyl-5alpha-cholesta-8-en-3beta-ol + H+ + NADPH + O2 => 4alpha-carboxy-5alpha-cholesta-8-en-3beta-ol + H2O + NADP+  (cytosol)
   Genes: MSMO1 or FAXDC2

14. MAR01551, EC 1.1.1.170
   4alpha-carboxy-5alpha-cholesta-8-en-3beta-ol + NADP+ => 5alpha-cholesta-8-en-3-one + CO2 + H+ + NADPH  (cytosol)
   Genes: NSDHL

15. MAR01552, EC 1.1.1.270
   5alpha-cholesta-8-en-3-one + H+ + NADPH => cholestenol + NADP+  (cytosol)
   Genes: HSD17B7

16. 5alpha-Cholest-7-en-3beta-ol delta7-delta8-isomerase, EC 5.3.3.5
   cholestenol => lathosterol  (cytosol)
   Genes: EBP
   Evidence: PMID 11111101, 12133002, 4475632, 5810070